Pathway: Sulfur cycle - Methanimicrococcus stummii
KEGG pathway mees01320
Organism: Methanimicrococcus stummii (Prokaryotes > Archaea > Methanobacteriota > Methanimicrococcus)
Genes are placed on KEGG's reference pathway by orthology. The organism may not use every step.
Class: Pathway map

## Reactions
3'-Phosphoadenylyl sulfate => Sulfite. Thioredoxin + 3'-Phosphoadenylyl sulfate <=> Thioredoxin disulfide + Sulfite + Adenosine 3',5'-bisphosphate (R02021, EC 1.8.4.8). Catalysed by phosphoadenosine phosphosulfate reductase: cysH_1 (MmiEs2_01500), cysH_2 (MmiEs2_05080).
